NAD Metabolism in Bifidobacterium longum
Subsystem of Bifidobacterium longum longum CCUG 52486 (cgj-tang/MAMBO_MCMC_run), a genome-scale metabolic model of Bifidobacterium longum. It holds 4 reactions and 6 genes.
The model file names no subsystems; reactions are grouped by the subsystem or pathway that their identifiers have in BiGG, VMH, KEGG or MetaCyc, so a group may be only a fragment of its pathway.

- L-aspartate(1-) + FMN => Reduced FMN + H+ + Iminoaspartate in the cytosol. L-aspartate oxidase (EC 1.4.3.16), encoded by 537937.5.peg.1415 [g94].
- ATP + Deamino-NAD+ + L-glutamine + H2O => AMP + L-glutamate(1-) + H+ + NAD+ + Diphosphate in the cytosol. NAD synthase (glutamine-hydrolysing) (EC 6.3.5.1), encoded by 0000000.0.peg.999 [g305].
- H2O + Nicotinate D-ribonucleotide => Nicotinate D-ribonucleoside + phosphate in the cytosol. Nicotinate D-ribonucleotide phosphohydrolase (EC 3.1.3.5), encoded by 0000000.0.peg.1964 [g316] or 0000000.0.peg.1975 [g3].
- NAD+ + NADPH <=> NADH + NADP+ in the cytosol. NAD(P) transhydrogenase (B-specific) (EC 1.6.1.1), encoded by 0000000.0.peg.1107 [g407] and 0000000.0.peg.1108 [g408].

Genes: 537937.5.peg.1415, 0000000.0.peg.999, 0000000.0.peg.1964, 0000000.0.peg.1975, 0000000.0.peg.1107, 0000000.0.peg.1108